alpha-Linolenic acid metabolism in Chlamydophila pneumoniae CWL029
Subsystem of Path2Models BMID000000141287, a genome-scale metabolic model of Chlamydophila pneumoniae CWL029. It holds 1 reaction and 1 gene.
The model assigns no subsystems; reactions are grouped by the KEGG pathway of their KEGG reaction, so a group may be only a fragment of its pathway. Arrows are two-way because the pipeline did not curate directions.

- H2O + jasmonoyl-CoA <-> H(+) + CoA + (+)-7-iso-jasmonate in the intracellular. R07902 (EC 3.1.2.20, 3.2.1.-), encoded by MetaCyc_GHEY_680_MONOMER. KEGG R07902.